One subsystem of EhellemSwiss (maureencarey/paradigm), a genome-scale metabolic model of an organism or community that the file does not name: 3 reactions and 1 gene.
The model file names no subsystems; reactions are grouped by the subsystem or pathway that their identifiers have in BiGG, VMH, KEGG or MetaCyc, so a group may be only a fragment of its pathway.

1. Palmitoyl-CoA:retinol O-acyltransferase (cis-retinol), EC 2.3.1.76
   Palmitoyl-CoA (n-C16:0CoA) [cytoplasm] + 11-cis-Retinol [cytoplasm] => CoA [cytoplasm] + 11-cis-Retinyl palmitate [eyespot]
   Genes: KMI_100210-t26_1-p1
   MetaNetX MNXR96891

2. Acetyl-CoA:retinol O-acyltransferase
   Acetyl-CoA [cytoplasm] + All-trans-Retinol [cytoplasm] => CoA [cytoplasm] + All-trans-Retinyl acetate [eyespot]
   Genes: KMI_100210-t26_1-p1
   MetaNetX MNXR104006

3. Palmitoyl-CoA:retinol O-acyltransferase (trans-retinol), EC 2.3.1.76
   Palmitoyl-CoA (n-C16:0CoA) [cytoplasm] + All-trans-Retinol [cytoplasm] => CoA [cytoplasm] + All-trans-Retinyl palmitate [eyespot]
   Genes: KMI_100210-t26_1-p1
   Rhea 38176, 38175; KEGG R02367; MetaNetX MNXR104929

Subsystem: Retinol metabolism